One subsystem of AGORA2 Clostridium clostridioforme 90B1, a genome-scale metabolic model of Clostridium clostridioforme 90B1, version 2.01: 31 reactions and 34 genes.

reaction | equation | compartment | EC | gene rule | PMID
acyl-CoA dehydrogenase (Isobutiryl-CoA) | 2 isobutyryl-CoA(4-) + O2 → 2 2-Methylprop-2-enoyl-CoA + 2 H2O | cytosol | 1.3.8.1 | HMPREF1086_RS00460 or HMPREF1086_RS00450 or HMPREF1086_RS15220 | -
dihydroxy-acid dehydratase (2,3-dihydroxy-3-methylbutanoate) | (R)-2,3-Dihydroxy-3-methylbutanoate → 3-methyl-2-oxobutanoate + H2O | cytosol | 4.2.1.9 | 999409.3.1604.peg or 999409.3.1605.peg or 999409.3.2349.peg or 999409.3.2757.peg or 999409.3.4778.peg | -
3-methyl-2-oxobutanoate synthase | 3-Carboxy-3-hydroxy-4-methylpentanoate + CoA + H+ ⇌ 3-methyl-2-oxobutanoate + Acetyl-CoA + H2O | cytosol | 2.3.3.13, 4.1.3.12 | 999409.3.2590.peg | -
Valine Transaminase | 2-Oxoglutarate + L-valine ⇌ 3-methyl-2-oxobutanoate + L-glutamate | cytosol | 2.6.1.42, 2.6.1.6 | 999409.3.2663_18.peg | -
Isoleucine Transaminase | 2-Oxoglutarate + L-isoleucine ⇌ 3-methyl-2-oxopentanoate + L-glutamate | cytosol | 2.6.1.42 | 999409.3.2663_18.peg | -
2-oxoisovalerate dehydrogenase (acylating; 3-methyl-2-oxopentanoate) | 3-methyl-2-oxopentanoate + CoA + NAD+ → 2-methylbutanoyl-CoA(4-) + CO2 + NADH | cytosol | 1.2.1.25 | - | -
(S)-2-methylbutanoyl-CoA:oxygen 2,3-oxidoreductase | 2 2-methylbutanoyl-CoA(4-) + O2 → 2 2-methylcrotonoyl-CoA(4-) + 2 H2O | cytosol | 1.3.8.1 | HMPREF1086_RS15220 or HMPREF1086_RS00450 or HMPREF1086_RS00460 | -
Leucine Transaminase | 2-Oxoglutarate + L-leucine ⇌ 4-methyl-2-oxopentanoate + L-glutamate | cytosol | 2.6.1.42, 2.6.1.6, 2.6.1.67 | 999409.3.2663_18.peg | -
2-oxoisovalerate dehydrogenase (acylating; 4-methyl-2-oxopentaoate) | 4-methyl-2-oxopentanoate + CoA + NAD+ ⇌ CO2 + Isovaleryl-CoA + NADH | cytosol | 1.2.1.25 | - | -
3 hydroxyisobutyrate dehydrogenase | 3-hydroxy-2-methylpropanoate + NAD+ → 2-methyl-3-oxopropanoate + H+ + NADH | cytosol | 1.1.1.31 | WP_002586193.1 or HMPREF1086_RS15215 or WP_002586193.1 | -
(2R,3S)-3-methylmalate:NAD+ oxidoreductase | D-erythro-3-Methylmalate + NAD+ → 2-Oxobutanoate + CO2 + NADH | cytosol | - | 999409.3.2350.peg | -
(S)-2-Aceto-2-hydroxybutanoate pyruvate-lyase (carboxylating) | 2-Oxobutanoate + Hydroxy ethyl Thiamin diphosphate ⇌ (S)-2-Aceto-2-hydroxybutanoate + Thiamine diphosphate | cytosol | 2.2.1.6 | 999409.3.2348_6.peg or 999409.3.3095_7.peg | -
(S)-2-Aceto-2-hydroxybutanoate isomerase | (S)-2-Aceto-2-hydroxybutanoate ⇌ (R)-3-Hydroxy-3-methyl-2-oxopentanoate | cytosol | 1.1.1.86, 5.4.99.3 | (WP_002585138.1 or HMPREF1086_RS14690) or (WP_002585138.1 or HMPREF1086_RS14690) | -
(R)-2,3-Dihydroxy-3-methylpentanoate:NADP+ oxidoreductase | (R)-2,3-Dihydroxy-3-methylpentanoate + NADP+ ⇌ (R)-3-Hydroxy-3-methyl-2-oxopentanoate + H+ + NADPH | cytosol | 1.1.1.86 | (HMPREF1086_RS14690 or WP_002585138.1) or (WP_002585138.1 or HMPREF1086_RS14690) | -
ketol-acid reductoisomerase (2-Acetolactate) | (S)-2-Aceto-2-hydroxybutanoate + H+ + NADPH ⇌ (R)-2,3-Dihydroxy-3-methylpentanoate + NADP+ | cytosol | 1.1.1.86 | 999409.3.3096.peg | -
Dihydroxy-acid dehydratase (2,3-dihydroxy-3-methylpentanoate) | (R)-2,3-Dihydroxy-3-methylpentanoate → 3-methyl-2-oxopentanoate + H2O | cytosol | 4.2.1.9 | 999409.3.1604.peg or 999409.3.1605.peg or 999409.3.2349.peg or 999409.3.2757.peg or 999409.3.4778.peg | -
pyruvatethiamin diphosphate acetaldehydetransferase | H+ + Pyruvate + Thiamine diphosphate → CO2 + Hydroxy ethyl Thiamin diphosphate | cytosol | 2.2.1.6 | ((HMPREF1086_RS14685 or WP_002569358.1) and HMPREF1086_RS11200) or WP_002587353.1 | -
2-Acetolactate pyruvate-lyase (carboxylating) | (S)-2-Acetolactate + Thiamine diphosphate ⇌ Hydroxy ethyl Thiamin diphosphate + Pyruvate | cytosol | 2.2.1.6 | 999409.3.2348_6.peg or 999409.3.3095_7.peg | -
acetolactate synthase | H+ + 2 Pyruvate → (S)-2-Acetolactate + CO2 | cytosol | 2.2.1.6 | WP_002587353.1 | -
(S)-2-Acetolactate isomerase | (S)-2-Acetolactate ⇌ 2-Oxo-3-hydroxyisovalerate | cytosol | 5.4.99.3, 1.1.1.86 | 999409.3.3096.peg | -
ketol-acid reductoisomerase (2,3-dihydroxy-3-methylbutanoate) | (R)-2,3-Dihydroxy-3-methylbutanoate + NADP+ ⇌ 2-Oxo-3-hydroxyisovalerate + H+ + NADPH | cytosol | 1.1.1.86 | 999409.3.3096.peg | -
ketol-acid reductoisomerase (2,3-dihydroxy-3-methylbutanoate) | (R)-2,3-Dihydroxy-3-methylbutanoate + NADP+ ⇌ (S)-2-Acetolactate + H+ + NADPH | cytosol | 1.1.1.86 | 999409.3.3096.peg | -
3-isopropylmalate dehydrogenase (EC 1.1.1.85) | 3-Carboxy-2-hydroxy-4-methylpentanoate + NAD+ ⇌ 3-Carboxy-4-methyl-2-oxopentanoate + H+ + NADH | cytosol | 1.1.1.85 | 999409.3.2350.peg | -
2-Oxo-4-methyl-3-carboxypentanoate decarboxylation | 3-Carboxy-4-methyl-2-oxopentanoate + H+ → 4-methyl-2-oxopentanoate + CO2 | cytosol | 1.1.1.85 | - | -
3-isopropylmalate dehydratase | 3-Carboxy-2-hydroxy-4-methylpentanoate ⇌ 2-Isopropylmaleate + H2O | cytosol | 4.2.1.33 | 999409.3.3099_16.peg | -
2-isopropylmalate hydratase | 2-Isopropylmaleate + H2O ⇌ 3-Carboxy-3-hydroxy-4-methylpentanoate | cytosol | 4.2.1.33 | 999409.3.3099_16.peg | -
2-Methylacetyl-CoA thiolase | 2-methylacetoacetyl-CoA(4-) + CoA → Acetyl-CoA + Propanoyl-CoA | cytosol | 2.3.1.16 | HMPREF1086_RS26760 or HMPREF1086_RS00965 or HMPREF1086_RS15205 or WP_002584618.1 or HMPREF1086_RS14300 | -
Methylcrotonyl-CoA carboxylase | 3-methylbut-2-enoyl-CoA(4-) + ATP + Bicarbonate ⇌ trans-3-methylglutaconyl-CoA(5-) + ADP + H+ + phosphate | cytosol | 6.4.1.4 | HMPREF1086_RS11615 | -
methylmalonate-semialdehyde dehydrogenase (propanol) | CoA + NAD+ + Propanal → H+ + NADH + Propanoyl-CoA | cytosol | 1.2.1.27 | HMPREF1086_RS17900 or HMPREF1086_RS17925 | -
3-oxoacid CoA-transferase (Succinyl-CoA: acetoacetate) | Acetoacetate + Succinyl-CoA ⇌ Acetoacetyl-CoA + Succinate | cytosol | 2.8.3.5 | HMPREF1086_RS15200 and HMPREF1086_RS15195 | -
L-Valine carboxy-lyase | H+ + L-valine ⇌ CO2 + Isobutylamine | cytosol | - | HMPREF1086_RS25375 | -

Subsystem: Valine, leucine, and isoleucine metabolism